Glycerophospholipid metabolism in an organism or community that the file does not name
Subsystem of bin28.fa_assembly.RAST.mdl (vicru93/Community-scale-metabolic-modelling-in-AD), a genome-scale metabolic model of an organism or community that the file does not name. It holds 55 reactions and 3 genes.
The model file names no subsystems; reactions are grouped by the subsystem or pathway that their identifiers have in BiGG, VMH, KEGG or MetaCyc, so a group may be only a fragment of its pathway.

1. Lysophospholipase L1 (2-acylglycerophosphoethanolamine, n-C16:1) (periplasm) (rxn08807_c0), EC 3.1.1.5
   H2O + 1-Acyl-sn-glycero-3-phosphoethanolamine hexadec-9-enoyl ⇌ H+ + Glycerophosphoethanolamine + hexadecenoate  (cytosol)
   Genes: bin28.fa_assembly.RAST.CDS.559
   MetaNetX MNXR142314

2. Lysophospholipase L2 (2-acylglycerophosphoethanolamine, n-C12:0) (rxn08838_c0), EC 3.1.1.5
   H2O + 2-Acyl-sn-glycero-3-phosphoethanolamine dodecanoyl ⇌ H+ + Glycerophosphoethanolamine + ddca  (cytosol)
   Genes: bin28.fa_assembly.RAST.CDS.559
   MetaNetX MNXR142324

3. Lysophospholipase L1 (2-acylglycerophosphoethanolamine, n-C18:1) (periplasm) (rxn08809_c0), EC 3.1.1.5
   H2O + L-2-Lysophosphatidylethanolamine ⇌ H+ + Glycerophosphoethanolamine + octadecenoate  (cytosol)
   Genes: bin28.fa_assembly.RAST.CDS.559
   MetaNetX MNXR142316

4. Lysophospholipase L2 (2-acylglycerophosphoethanolamine, n-C16:0) (rxn08841_c0), EC 3.1.1.5
   H2O + 2-Acyl-sn-glycero-3-phosphoethanolamine (n-C16:0) ⇌ H+ + Palmitate + Glycerophosphoethanolamine  (cytosol)
   Genes: bin28.fa_assembly.RAST.CDS.559
   MetaNetX MNXR142327

5. Lysophospholipase L1 (2-acylglycerophosphotidate, n-C16:0) (periplasm) (rxn08799_c0), EC 3.1.1.5
   H2O + 1-hexadecanoyl-sn-glycerol 3-phosphate ⇌ 2 H+ + Glycerol-3-phosphate + Palmitate  (cytosol)
   Genes: bin28.fa_assembly.RAST.CDS.559
   MetaNetX MNXR101144

6. Lysophospholipase L2 (2-acylglycerophosphotidate, n-C12:0) (rxn08817_c0), EC 3.1.1.5
   H2O + 2-dodecanoyl-sn-glycerol 3-phosphate ⇌ 2 H+ + Glycerol-3-phosphate + ddca  (cytosol)
   Genes: bin28.fa_assembly.RAST.CDS.559
   MetaNetX MNXR135861

7. Lysophospholipase L1 (2-acylglycerophosphotidate, n-C12:0) (periplasm) (rxn08796_c0), EC 3.1.1.5
   H2O + 1-dodecanoyl-sn-glycerol 3-phosphate ⇌ H+ + Glycerol-3-phosphate + ddca  (cytosol)
   Genes: bin28.fa_assembly.RAST.CDS.559
   MetaNetX MNXR135842

8. Lysophospholipase L2 (2-acylglycerophosphotidate, n-C18:1) (rxn08823_c0), EC 3.1.1.5
   H2O + 2-octadec-11-enoyl-sn-glycerol 3-phosphate ⇌ 2 H+ + Glycerol-3-phosphate + octadecenoate  (cytosol)
   Genes: bin28.fa_assembly.RAST.CDS.559
   MetaNetX MNXR135865

9. Lysophospholipase L1 (2-acylglycerophosphotidate, n-C18:1) (periplasm) (rxn08802_c0), EC 3.1.1.5
   H2O + 1-octadec-11-enoyl-sn-glycerol 3-phosphate ⇌ 2 H+ + Glycerol-3-phosphate + octadecenoate  (cytosol)
   Genes: bin28.fa_assembly.RAST.CDS.559
   MetaNetX MNXR135846

10. Phosphatidylglycerol synthase (n-C16:0) (rxn09111_c0), EC 2.7.8.5
   Glycerol-3-phosphate + CDP-1,2-dihexadecanoylglycerol ⇌ CMP + Phosphatidylglycerophosphate dihexadecanoyl  (cytosol)
   Genes: bin28.fa_assembly.RAST.CDS.76_mRNA and bin28.fa_assembly.RAST.CDS.76
   MetaNetX MNXR102592

11. Phosphatidylglycerol synthase (n-C18:1) (rxn09114_c0), EC 2.7.8.5
   Glycerol-3-phosphate + CDP-1,2-dioctadec-11-enoylglycerol ⇌ CMP + Phosphatidylglycerophosphate dioctadec-11-enoyl  (cytosol)
   Genes: bin28.fa_assembly.RAST.CDS.76_mRNA and bin28.fa_assembly.RAST.CDS.76
   MetaNetX MNXR135940

12. Lysophospholipase L2 (2-acylglycerophosphotidate, n-C18:0) (rxn08822_c0), EC 3.1.1.5
   H2O + 2-octadecanoyl-sn-glycerol 3-phosphate ⇌ 2 H+ + Glycerol-3-phosphate + ocdca  (cytosol)
   Genes: bin28.fa_assembly.RAST.CDS.559
   MetaNetX MNXR101167

13. Lysophospholipase L1 (2-acylglycerophosphotidate, n-C18:0) (periplasm) (rxn08801_c0), EC 3.1.1.5
   H2O + 1-octadecanoyl-sn-glycerol 3-phosphate ⇌ H+ + Glycerol-3-phosphate + ocdca  (cytosol)
   Genes: bin28.fa_assembly.RAST.CDS.559
   MetaNetX MNXR101146

14. Lysophospholipase L2 (2-acylglycerophosphotidate, n-C16:1) (rxn08821_c0), EC 3.1.1.5
   H2O + 2-hexadec-9-enoyl-sn-glycerol 3-phosphate ⇌ 2 H+ + Glycerol-3-phosphate + hexadecenoate  (cytosol)
   Genes: bin28.fa_assembly.RAST.CDS.559
   MetaNetX MNXR135864

15. Phosphatidylglycerol synthase (n-C18:0) (rxn09113_c0), EC 2.7.8.5
   Glycerol-3-phosphate + CDP-1,2-dioctadecanoylglycerol ⇌ CMP + Phosphatidylglycerophosphate dioctadecanoyl  (cytosol)
   Genes: bin28.fa_assembly.RAST.CDS.76_mRNA and bin28.fa_assembly.RAST.CDS.76
   MetaNetX MNXR102595

16. phosphatidylglycerol phosphate phosphatase (n-C18:0) (rxn09106_c0), EC 3.1.3.27
   H2O + Phosphatidylglycerophosphate dioctadecanoyl → Phosphate + H+ + Phosphatidylglycerol dioctadecanoyl  (cytosol)
   MetaNetX MNXR102566

17. Lysophospholipase L2 (2-acylglycerophosphotidate, n-C16:0) (rxn08820_c0), EC 3.1.1.5
   H2O + 2-hexadecanoyl-sn-glycerol 3-phosphate ⇌ 2 H+ + Glycerol-3-phosphate + Palmitate  (cytosol)
   Genes: bin28.fa_assembly.RAST.CDS.559
   MetaNetX MNXR101165

18. Phosphatidylglycerol synthase (n-C14:1) (rxn09110_c0), EC 2.7.8.5
   Glycerol-3-phosphate + CDP-1,2-ditetradec-7-enoylglycerol ⇌ CMP + Phosphatidylglycerophosphate ditetradec-7-enoyl  (cytosol)
   Genes: bin28.fa_assembly.RAST.CDS.76_mRNA and bin28.fa_assembly.RAST.CDS.76
   MetaNetX MNXR135939

19. Lysophospholipase L2 (2-acylglycerophosphotidate, n-C14:0) (rxn08818_c0), EC 3.1.1.5
   H2O + 2-tetradecanoyl-sn-glycerol 3-phosphate ⇌ 2 H+ + Glycerol-3-phosphate + Myristic acid  (cytosol)
   Genes: bin28.fa_assembly.RAST.CDS.559
   MetaNetX MNXR135862

20. Phosphatidylglycerol synthase (n-C14:0) (rxn09109_c0), EC 2.7.8.5
   Glycerol-3-phosphate + CDP-1,2-ditetradecanoylglycerol ⇌ CMP + Phosphatidylglycerophosphate ditetradecanoyl  (cytosol)
   Genes: bin28.fa_assembly.RAST.CDS.76_mRNA and bin28.fa_assembly.RAST.CDS.76
   MetaNetX MNXR135938

21. Lysophospholipase L1 (2-acylglycerophosphotidate, n-C16:1) (periplasm) (rxn08800_c0), EC 3.1.1.5
   H2O + 1-hexadec-9-enoyl-sn-glycerol 3-phosphate ⇌ 2 H+ + Glycerol-3-phosphate + hexadecenoate  (cytosol)
   Genes: bin28.fa_assembly.RAST.CDS.559
   MetaNetX MNXR135845

22. Lysophospholipase L1 (2-acylglycerophosphotidate, n-C14:0) (periplasm) (rxn08797_c0), EC 3.1.1.5
   H2O + 1-tetradecanoyl-sn-glycerol 3-phosphate ⇌ H+ + Glycerol-3-phosphate + Myristic acid  (cytosol)
   Genes: bin28.fa_assembly.RAST.CDS.559
   MetaNetX MNXR135843

23. Phosphatidylglycerol synthase (n-C12:0) (rxn09108_c0), EC 2.7.8.5
   Glycerol-3-phosphate + CDP-1,2-didodecanoylglycerol ⇌ CMP + Phosphatidylglycerophosphate didodecanoyl  (cytosol)
   Genes: bin28.fa_assembly.RAST.CDS.76_mRNA and bin28.fa_assembly.RAST.CDS.76
   MetaNetX MNXR135937

24. Phosphatidylglycerol synthase (n-C16:1) (rxn09112_c0), EC 2.7.8.5
   Glycerol-3-phosphate + CDP-1,2-dihexadec-9-enoylglycerol ⇌ CMP + Phosphatidylglycerophosphate dihexadec-9-enoyl  (cytosol)
   Genes: bin28.fa_assembly.RAST.CDS.76_mRNA and bin28.fa_assembly.RAST.CDS.76
   MetaNetX MNXR102594

25. Lysophospholipase L2 (2-acylglycerophosphoethanolamine, n-C14:0) (rxn08839_c0), EC 3.1.1.5
   H2O + 2-Acyl-sn-glycero-3-phosphoethanolamine tetradecanoyl ⇌ H+ + Glycerophosphoethanolamine + Myristic acid  (cytosol)
   Genes: bin28.fa_assembly.RAST.CDS.559
   MetaNetX MNXR142325

26. Lysophospholipase L2 (2-acylglycerophosphoethanolamine, n-C18:1) (rxn08844_c0), EC 3.1.1.5
   H2O + 2-Acyl-sn-glycero-3-phosphoethanolamine octadec-11-enoyl ⇌ H+ + Glycerophosphoethanolamine + octadecenoate  (cytosol)
   Genes: bin28.fa_assembly.RAST.CDS.559
   MetaNetX MNXR142330

27. Lysophospholipase L2 (2-acylglycerophosphoethanolamine, n-C18:0) (rxn08843_c0), EC 3.1.1.5
   H2O + 2-Acyl-sn-glycero-3-phosphoethanolamine (n-C18:0) ⇌ H+ + Glycerophosphoethanolamine + ocdca  (cytosol)
   Genes: bin28.fa_assembly.RAST.CDS.559
   MetaNetX MNXR142329

28. Lysophospholipase L1 (2-acylglycerophosphoethanolamine, n-C14:0) (periplasm) (rxn08804_c0), EC 3.1.1.5
   H2O + 1-Acyl-sn-glycero-3-phosphoethanolamine tetradecanoyl ⇌ H+ + Glycerophosphoethanolamine + Myristic acid  (cytosol)
   Genes: bin28.fa_assembly.RAST.CDS.559
   MetaNetX MNXR142311

29. Lysophospholipase L1 (2-acylglycerophosphoethanolamine, n-C12:0) (periplasm) (rxn08803_c0), EC 3.1.1.5
   H2O + 1-Acyl-sn-glycero-3-phosphoethanolamine dodecanoyl ⇌ H+ + Glycerophosphoethanolamine + ddca  (cytosol)
   Genes: bin28.fa_assembly.RAST.CDS.559
   MetaNetX MNXR142310

30. Lysophospholipase L1 (2-acylglycerophosphoethanolamine, n-C16:0) (periplasm) (rxn08806_c0), EC 3.1.1.5
   H2O + 1-Acyl-sn-glycero-3-phosphoethanolamine hexadecanoyl ⇌ H+ + Palmitate + Glycerophosphoethanolamine  (cytosol)
   Genes: bin28.fa_assembly.RAST.CDS.559
   MetaNetX MNXR142313

31. Lysophospholipase L1 (2-acylglycerophosphoglycerol, n-C16:0) (periplasm) (rxn08813_c0), EC 3.1.1.5
   H2O + 1-Acyl-sn-glycero-3-phosphoglycerol hexadecanoyl ⇌ H+ + Palmitate + Glycerophosphoglycerol  (cytosol)
   Genes: bin28.fa_assembly.RAST.CDS.559
   MetaNetX MNXR135857

32. Lysophospholipase L2 (2-acylglycerophosphoglycerol, n-C16:0) (rxn08848_c0), EC 3.1.1.5
   H2O + 2-Acyl-sn-glycero-3-phosphoglycerol hexadecanoyl ⇌ H+ + Palmitate + Glycerophosphoglycerol  (cytosol)
   Genes: bin28.fa_assembly.RAST.CDS.559
   MetaNetX MNXR135888

33. Lysophospholipase L1 (2-acylglycerophosphoglycerol, n-C16:1) (periplasm) (rxn08814_c0), EC 3.1.1.5
   H2O + 1-Acyl-sn-glycero-3-phosphoglycerol hexadec-9-enoyl ⇌ H+ + Glycerophosphoglycerol + hexadecenoate  (cytosol)
   Genes: bin28.fa_assembly.RAST.CDS.559
   MetaNetX MNXR135858

34. Lysophospholipase L2 (2-acylglycerophosphoglycerol, n-C12:0) (rxn08845_c0), EC 3.1.1.5
   H2O + 2-Acyl-sn-glycero-3-phosphoglycerol dodecanoyl ⇌ H+ + ddca + Glycerophosphoglycerol  (cytosol)
   Genes: bin28.fa_assembly.RAST.CDS.559
   MetaNetX MNXR135885

35. Lysophospholipase L1 (2-acylglycerophosphoglycerol, n-C12:0) (periplasm) (rxn08810_c0), EC 3.1.1.5
   H2O + 1-Acyl-sn-glycero-3-phosphoglycerol dodecanoyl ⇌ H+ + ddca + Glycerophosphoglycerol  (cytosol)
   Genes: bin28.fa_assembly.RAST.CDS.559
   MetaNetX MNXR135854

36. Lysophospholipase L1 (2-acylglycerophosphoglycerol, n-C18:0) (periplasm) (rxn08815_c0), EC 3.1.1.5
   H2O + 1-Acyl-sn-glycero-3-phosphoglycerol octadecanoyl ⇌ H+ + ocdca + Glycerophosphoglycerol  (cytosol)
   Genes: bin28.fa_assembly.RAST.CDS.559
   MetaNetX MNXR135859

37. Lysophospholipase L2 (2-acylglycerophosphoglycerol, n-C18:0) (rxn08850_c0), EC 3.1.1.5
   H2O + 2-Acyl-sn-glycero-3-phosphoglycerol octadecanoyl ⇌ H+ + ocdca + Glycerophosphoglycerol  (cytosol)
   Genes: bin28.fa_assembly.RAST.CDS.559
   MetaNetX MNXR135890

38. Lysophospholipase L1 (2-acylglycerophosphoglycerol, n-C14:1) (periplasm) (rxn08812_c0), EC 3.1.1.5
   H2O + 1-Acyl-sn-glycero-3-phosphoglycerol tetradec-7-enoyl ⇌ H+ + Glycerophosphoglycerol + tetradecenoate  (cytosol)
   Genes: bin28.fa_assembly.RAST.CDS.559
   MetaNetX MNXR135856

39. Lysophospholipase L2 (2-acylglycerophosphoglycerol, n-C14:0) (rxn08846_c0), EC 3.1.1.5
   H2O + 2-Acyl-sn-glycero-3-phosphoglycerol tetradecanoyl ⇌ H+ + Glycerophosphoglycerol + Myristic acid  (cytosol)
   Genes: bin28.fa_assembly.RAST.CDS.559
   MetaNetX MNXR135886

40. Lysophospholipase L2 (2-acylglycerophosphoglycerol, n-C18:1) (rxn08851_c0), EC 3.1.1.5
   H2O + 2-Acyl-sn-glycero-3-phosphoglycerol octadec-11-enoyl ⇌ H+ + Glycerophosphoglycerol + octadecenoate  (cytosol)
   Genes: bin28.fa_assembly.RAST.CDS.559
   MetaNetX MNXR135891

41. Lysophospholipase L1 (2-acylglycerophosphoglycerol, n-C14:0) (periplasm) (rxn08811_c0), EC 3.1.1.5
   H2O + 1-Acyl-sn-glycero-3-phosphoglycerol tetradecanoyl ⇌ H+ + Glycerophosphoglycerol + Myristic acid  (cytosol)
   Genes: bin28.fa_assembly.RAST.CDS.559
   MetaNetX MNXR135855

42. Lysophospholipase L1 (2-acylglycerophosphoglycerol, n-C18:1) (periplasm) (rxn08816_c0), EC 3.1.1.5
   H2O + 1-Acyl-sn-glycero-3-phosphoglycerol octadec-11-enoyl ⇌ H+ + Glycerophosphoglycerol + octadecenoate  (cytosol)
   Genes: bin28.fa_assembly.RAST.CDS.559
   MetaNetX MNXR135860

43. Lysophospholipase L2 (2-acylglycerophosphoglycerol, n-C16:1) (rxn08849_c0), EC 3.1.1.5
   H2O + 2-Acyl-sn-glycero-3-phosphoglycerol hexadec-9-enoyl ⇌ H+ + Glycerophosphoglycerol + hexadecenoate  (cytosol)
   Genes: bin28.fa_assembly.RAST.CDS.559
   MetaNetX MNXR135889

44. Lysophospholipase L2 (2-acylglycerophosphoethanolamine, n-C16:1) (rxn08842_c0), EC 3.1.1.5
   H2O + 2-Acyl-sn-glycero-3-phosphoethanolamine hexadec-9-enoyl ⇌ H+ + Glycerophosphoethanolamine + hexadecenoate  (cytosol)
   Genes: bin28.fa_assembly.RAST.CDS.559
   MetaNetX MNXR142328

45. Lysophospholipase L1 (2-acylglycerophosphoethanolamine, n-C14:1) (periplasm) (rxn08805_c0), EC 3.1.1.5
   H2O + 1-Acyl-sn-glycero-3-phosphoethanolamine tetradec-7-enoyl ⇌ H+ + Glycerophosphoethanolamine + tetradecenoate  (cytosol)
   Genes: bin28.fa_assembly.RAST.CDS.559
   MetaNetX MNXR142312

46. Lysophospholipase L1 (2-acylglycerophosphotidate, n-C14:1) (periplasm) (rxn08798_c0), EC 3.1.1.5
   H2O + 1-tetradec-7-enoyl-sn-glycerol 3-phosphate → 2 H+ + Glycerol-3-phosphate + tetradecenoate  (cytosol)
   Genes: bin28.fa_assembly.RAST.CDS.559
   MetaNetX MNXR135844

47. Lysophospholipase L2 (2-acylglycerophosphoglycerol, n-C14:1) (rxn08847_c0), EC 3.1.1.5
   H2O + 2-Acyl-sn-glycero-3-phosphoglycerol tetradec-7-enoyl → H+ + Glycerophosphoglycerol + tetradecenoate  (cytosol)
   Genes: bin28.fa_assembly.RAST.CDS.559
   MetaNetX MNXR135887

48. Lysophospholipase L2 (2-acylglycerophosphoethanolamine, n-C14:1) (rxn08840_c0), EC 3.1.1.5
   H2O + 2-Acyl-sn-glycero-3-phosphoethanolamine tetradec-7-enoyl → H+ + Glycerophosphoethanolamine + tetradecenoate  (cytosol)
   Genes: bin28.fa_assembly.RAST.CDS.559
   MetaNetX MNXR142326

49. Lysophospholipase L1 (2-acylglycerophosphoethanolamine, n-C18:0) (periplasm) (rxn08808_c0), EC 3.1.1.5
   H2O + H+ + L-2-Lysophosphatidylethanolamine → Glycerophosphoethanolamine + ocdca  (cytosol)
   Genes: bin28.fa_assembly.RAST.CDS.559
   MetaNetX MNXR142315

50. Lysophospholipase L2 (2-acylglycerophosphotidate, n-C14:1) (rxn08819_c0), EC 3.1.1.5
   H2O + 2-tetradec-7-enoyl-sn-glycerol 3-phosphate → 2 H+ + Glycerol-3-phosphate + tetradecenoate  (cytosol)
   Genes: bin28.fa_assembly.RAST.CDS.559
   MetaNetX MNXR135863

51. sn-Glycerol-3-phosphate:NAD+ 2-oxidoreductase (rxn00611_c0), EC 1.1.1.94, 1.1.1.8
   NADH + H+ + Glycerone-phosphate → NAD + Glycerol-3-phosphate  (cytosol)
   Rhea 11095; KEGG R00842; MetaNetX MNXR99876

52. 1-octadecanoyl-sn-glycerol 3-phosphate O-acyltransferase (n-C18:0) (rxn08088_c0), EC 2.3.1.51
   2 H+ + Octadecanoyl-ACP + 1-octadecanoyl-sn-glycerol 3-phosphate → ACP + 1,2-dioctadecanoyl-sn-glycerol 3-phosphate  (cytosol)
   MetaNetX MNXR135728

53. CDP-diacylglycerol synthetase (n-C18:0) (rxn08311_c0), EC 2.7.7.41
   1,2-dioctadecanoyl-sn-glycerol 3-phosphate + CTP → PPi + H+ + CDP-1,2-dioctadecanoylglycerol  (cytosol)
   MetaNetX MNXR97160

54. Phosphatidylserine syntase (n-C18:0) (rxn09210_c0), EC 2.7.8.8
   L-Serine + CDP-1,2-dioctadecanoylglycerol → CMP + 2 H+ + phosphatidylserine dioctadecanoyl  (cytosol)
   MetaNetX MNXR103271

55. Phosphatidylserine decarboxylase (n-C18:0) (rxn09202_c0), EC 4.1.1.65
   phosphatidylserine dioctadecanoyl + 2 H+ → CO2 + phosphatidylethanolamine dioctadecanoyl  (cytosol)
   MetaNetX MNXR103234

Genes: bin28.fa_assembly.RAST.CDS.559, bin28.fa_assembly.RAST.CDS.76_mRNA, bin28.fa_assembly.RAST.CDS.76